One subsystem of Ruminococcus_obeum (ChildrenGutMicrobialGEMs), a genome-scale metabolic model of Blautia obeum: 5 reactions.

- ATP + D-fructose-1-phosphate <=> ADP + D-fructose-1,6-bisphosphate in the cyrosol. ATP:D-fructose-1-phosphate 6-phosphotransferase (EC 2.7.1.56), no gene assigned.
- ATP + L-Rhamnulose <=> ADP + L-Rhamnulose 1-phosphate in the cyrosol. ATP:L-rhamnulose 1-phosphotransferase (EC 2.7.1.5), no gene assigned.
- L-Rhamnulose 1-phosphate <=> Glycerone-phosphate + L-Lactaldehyde in the cyrosol. L-Rhamnulose-1-phosphate lactaldehyde-lyase (EC 4.1.2.19), no gene assigned.
- D-fructose-1-phosphate <=> Glycerone-phosphate + D-Glyceraldehyde in the cyrosol. D-Fructose 1-phosphate D-glyceraldehyde-3-phosphate-lyase (EC 4.1.2.13), no gene assigned.
- L-Fucose <=> L-Fuculose in the cyrosol. L-Fucose ketol-isomerase (EC 5.3.1.25), no gene assigned.

Subsystem: Fructose and mannose metabolism